L-methionine biosynthesis I in Escherichia coli O157:H7 str. Sakai
Subsystem of Escherichia_coli_O157:H7_str._Sakai_Metacyc (JunGeng/Microbiota-D3), a genome-scale metabolic model of Escherichia coli O157:H7 str. Sakai. It holds 5 reactions and 6 genes.

1. homoserine O-succinyltransferase (HOMSUCTRAN-RXN), EC 2.3.1.46
   L-homoserine + succinyl-CoA -> CoA + O-succinyl-L-homoserine  (system)
   Genes: metA [NP_312958.1]

2. cystathionine gamma-synthase;cystathionine gamma-lyase;O-succinylhomoserine(thiol)-lyase (O-SUCCHOMOSERLYASE-RXN), EC 2.5.1.48
   L-cysteine + O-succinyl-L-homoserine <-> L-cystathionine + H+ + succinate  (system)
   Genes: metB [NP_312895.1]

3. cob(I)alamin-dependent methionine synthase (HOMOCYSMETB12-RXN), EC 2.1.1.13
   5-METHYL-THF-GLU-N + L-homocysteine -> L-methionine + H4PteGlun  (system)
   Genes: metH [NP_312964.1]

4. cobalamin-independent homocysteine transmethylase;cobalamin-independent methionine synthase;5-methyltetrahydropteroyltriglutamate:homocysteine S-methyltransferase;homocysteine methyltransferase (HOMOCYSMET-RXN), EC 2.1.1.14
   5-methyltetrahydropteroyl tri-L-glutamate + L-homocysteine <-> tetrahydropteroyl tri-L-glutamate + L-methionine  (system)
   Genes: metE [NP_312786.1]

5. 2-iminopropanoate deaminase (RXN-15127), EC 3.5.99.10
   2-iminopropanoate + H2O -> ammonium + pyruvate  (system)
   Genes: tdcF [NP_312020.2] or ridA [NP_313247.2]